Transport in Saccharomyces cerevisiae S288C (part 9 of 50)
Subsystem of modelSCE_EST (edkerk/pcSecYeastSpecies), a genome-scale metabolic model of Saccharomyces cerevisiae S288C. It holds 9745 reactions and 290 genes.
The model file names no subsystems; reactions are grouped by the subsystem or pathway that their identifiers have in BiGG, VMH, KEGG or MetaCyc, so a group may be only a fragment of its pathway.

reaction | equation | compartment | EC | gene rule | PMID
r_4622: hydrogen sulfide transport | hydrogen sulfide [cytoplasm] <=> hydrogen sulfide [mitochondrion] | several | - | - | -
r_4623: L-cysteinylglycine transport | H+ [cytoplasm] + L-cysteinylglycine [cytoplasm] <=> H+ [mitochondrion] + L-cysteinylglycine [mitochondrion] | several | - | - | -
r_4624: ATP transport | ATP [cytoplasm] + ADP [endoplasmic reticulum membrane] <=> ADP [cytoplasm] + ATP [endoplasmic reticulum membrane] | several | - | - | -
r_4626: sulphite transport | sulphite [cytoplasm] <=> sulphite [mitochondrion] | several | - | - | -
r_4627: UDP-D-glucose transport | UDP-D-glucose [cytoplasm] <=> UDP-D-glucose [endoplasmic reticulum] | several | - | - | -
r_4628: UDP-N-acetyl-alpha-D-glucosamine transport | UDP-N-acetyl-alpha-D-glucosamine [cytoplasm] <=> UDP-N-acetyl-alpha-D-glucosamine [Golgi] | several | - | - | -
r_4339_rvs: UDP-N-acetylglucosamine transporter YEA4 | UDP-N-acetyl-alpha-D-glucosamine [Golgi] => UDP-N-acetyl-alpha-D-glucosamine [endoplasmic reticulum] | several | - | YEA4 | -
r_4339_fwd: UDP-N-acetylglucosamine transporter YEA4 | UDP-N-acetyl-alpha-D-glucosamine [endoplasmic reticulum] => UDP-N-acetyl-alpha-D-glucosamine [Golgi] | several | - | YEA4 | -
r_4634: SAM transporting into nucleus | NADPH [cytoplasm] => NADPH [nucleus] | several | - | - | -
r_4635: SAM transporting from nucleus | NADPH [nucleus] => NADPH [cytoplasm] | several | - | - | -
r_4640: GTP transporting into nucleus | GTP [cytoplasm] => GTP [nucleus] | several | - | - | -
r_4641: GTP transporting from nucleus | GTP [nucleus] => GTP [cytoplasm] | several | - | - | -
r_4642: GTP transporting into er | GTP [cytoplasm] => GTP [endoplasmic reticulum] | several | - | - | -
r_4643: GTP transporting from er | GTP [endoplasmic reticulum] => GTP [cytoplasm] | several | - | - | -
r_4644: GTP transporting into g | GTP [cytoplasm] => GTP [Golgi] | several | - | - | -
r_4645: GTP transporting from g | GTP [Golgi] => GTP [cytoplasm] | several | - | - | -
r_4646: diphosphate transporting into nucleus | diphosphate [cytoplasm] => diphosphate [nucleus] | several | - | - | -
r_4647: diphosphate transporting from nucleus | diphosphate [nucleus] => diphosphate [cytoplasm] | several | - | - | -
r_4648: phosphate transporting into nucleus | phosphate [cytoplasm] => phosphate [nucleus] | several | - | - | -
r_4649: phosphate transporting from nucleus | phosphate [nucleus] => phosphate [cytoplasm] | several | - | - | -
r_4655: GDP transporting into mitochondrion | GDP [cytoplasm] => GDP [mitochondrion] | several | - | - | -
r_4656: GDP transporting into er | GDP [cytoplasm] => GDP [endoplasmic reticulum] | several | - | - | -
r_4657: GDP transporting from er | GDP [endoplasmic reticulum] => GDP [cytoplasm] | several | - | - | -
r_4658: GDP transporting into g | GDP [cytoplasm] => GDP [Golgi] | several | - | - | -
r_4659: CMP transporting into mitochondrion | CMP [cytoplasm] => CMP [mitochondrion] | several | - | - | -
r_4661: ADP transporting into mitochondrion | ADP [cytoplasm] => ADP [mitochondrion] | several | - | - | -
r_4663: prenyl diphosphate transporting into mitochondrion | prenyl diphosphate [cytoplasm] => prenyl diphosphate [mitochondrion] | several | - | - | -
r_4687: GPD FLippase | dolichyl beta-D-glucosyl phosphate [cytoplasm] => dolichyl beta-D-glucosyl phosphate [endoplasmic reticulum] | several | - | - | -
r_4692: phospate transport | phosphate [endoplasmic reticulum] <=> phosphate [cytoplasm] | several | - | - | -
r_4695_1: fadH2 transport | FADH2 [cytoplasm] => FADH2 [endoplasmic reticulum] | several | - | FLC1 | -
r_4695_2: fadH2 transport | FADH2 [cytoplasm] => FADH2 [endoplasmic reticulum] | several | - | FLC2 | -
r_4696: fad transport | FAD [endoplasmic reticulum] => FAD [cytoplasm] | several | - | - | -
r_4700: transport_h2o2 from c to er | hydrogen peroxide [endoplasmic reticulum] <=> hydrogen peroxide [cytoplasm] | several | - | - | -
r_4703: GPI-anchor assembly | 6-(alpha-D-glucosaminyl)-1-phosphatidyl-1D-myo-inositol [cytoplasm] => 6-(alpha-D-glucosaminyl)-1-phosphatidyl-1D-myo-inositol [endoplasmic reticulum] | several | - | - | -
r_4711: DAG(16:0,26:0) transport | diglyceride (1-26:0, 2-16:0) [endoplasmic reticulum] => diglyceride (1-26:0, 2-16:0) [lipid particle] | several | - | - | -
r_0001_1_complex_formation | 2 YEL039C_folding [mitochondrion] + YDL174C_folding [mitochondrion] => r_0001_1_complex [cytoplasm] | several | - | - | -
r_0001_2_complex_formation | YDL174C_folding [mitochondrion] + 2 YJR048W_folding [mitochondrion] => r_0001_2_complex [cytoplasm] | several | - | - | -
r_0001_3_complex_formation | 2 YEL039C_folding [mitochondrion] + YEL071W_folding [cytoplasm] => r_0001_3_complex [cytoplasm] | several | - | - | -
r_0001_4_complex_formation | 2 YJR048W_folding [mitochondrion] + YEL071W_folding [cytoplasm] => r_0001_4_complex [cytoplasm] | several | - | - | -
r_0002_1_complex_formation | 2 YEL039C_folding [mitochondrion] + YDL178W_folding [mitochondrion] => r_0002_1_complex [cytoplasm] | several | - | - | -
r_0002_2_complex_formation | 2 YJR048W_folding [mitochondrion] + YDL178W_folding [mitochondrion] => r_0002_2_complex [cytoplasm] | several | - | - | -
r_0004_1_complex_formation | 2 YEL039C_folding [mitochondrion] + 4 YML054C_folding [mitochondrion] => r_0004_1_complex [cytoplasm] | several | - | - | -
r_0004_2_complex_formation | 2 YJR048W_folding [mitochondrion] + 4 YML054C_folding [mitochondrion] => r_0004_2_complex [cytoplasm] | several | - | - | -
r_0005_3_complex_formation | YLR342W_folding [mitochondrion] + YCR034W_folding [endoplasmic reticulum] => r_0005_3_complex [cytoplasm] | several | - | - | -
r_0012_fwd_complex_formation | 6 YHR037W_folding [mitochondrion] => r_0012_fwd_complex [cytoplasm] | several | - | - | -
r_0012_rvs_complex_formation | 6 YHR037W_folding [mitochondrion] => r_0012_rvs_complex [cytoplasm] | several | - | - | -
r_0016_1_complex_formation | 2 YMR108W_folding [mitochondrion] + 2 YCL009C_folding [mitochondrion] => r_0016_1_complex [cytoplasm] | several | - | - | -
r_0016_2_complex_formation | 2 YMR108W_folding [mitochondrion] => r_0016_2_complex [cytoplasm] | several | - | - | -
r_0017_complex_formation | YNL256W_folding [mitochondrion] => r_0017_complex [cytoplasm] | several | - | - | -
r_0018_1_fwd_complex_formation | YER152C_folding [nucleus] => r_0018_1_fwd_complex [cytoplasm] | several | - | - | -
r_0018_1_rvs_complex_formation | YER152C_folding [nucleus] => r_0018_1_rvs_complex [cytoplasm] | several | - | - | -
r_0020_1_complex_formation | YDR035W_folding [nucleus] => r_0020_1_complex [cytoplasm] | several | - | - | -
r_0020_2_complex_formation | 2 YBR249C_folding [nucleus] => r_0020_2_complex [cytoplasm] | several | - | - | -
r_0021_complex_formation | YML110C_folding [mitochondrion] + YDR204W_folding [mitochondrion] + YGL119W_folding [mitochondrion] + YGR255C_folding [mitochondrion] + YLR201C_folding [mitochondrion] + YOL096C_folding [mitochondrion] + YOR125C_folding [mitochondrion] => r_0021_complex [cytoplasm] | several | - | - | -
r_0022_complex_formation | YML110C_folding [mitochondrion] + YDR204W_folding [mitochondrion] + YGL119W_folding [mitochondrion] + YGR255C_folding [mitochondrion] + YLR201C_folding [mitochondrion] + YOL096C_folding [mitochondrion] + YOR125C_folding [mitochondrion] => r_0022_complex [cytoplasm] | several | - | - | -
r_0024_2_complex_formation | YOR108W_folding [mitochondrion] => r_0024_2_complex [cytoplasm] | several | - | - | -
r_0026_1_complex_formation | YHR208W_folding [mitochondrion] => r_0026_1_complex [cytoplasm] | several | - | - | -
r_0027_fwd_complex_formation | YDR234W_folding [mitochondrion] => r_0027_fwd_complex [cytoplasm] | several | - | - | -
r_0027_rvs_complex_formation | YDR234W_folding [mitochondrion] => r_0027_rvs_complex [cytoplasm] | several | - | - | -
r_0028_complex_formation | YPR001W_folding [mitochondrion] => r_0028_complex [cytoplasm] | several | - | - | -
r_0030_complex_formation | YHR208W_folding [mitochondrion] => r_0030_complex [cytoplasm] | several | - | - | -
r_0038_complex_formation | YDR487C_folding [mitochondrion] => r_0038_complex [cytoplasm] | several | - | - | -
r_0042_1_complex_formation | 2 YBR249C_folding [nucleus] => r_0042_1_complex [cytoplasm] | several | - | - | -
r_0042_2_complex_formation | YDR035W_folding [nucleus] => r_0042_2_complex [cytoplasm] | several | - | - | -
r_0043_1_complex_formation | YPL252C_folding [mitochondrion] => r_0043_1_complex [cytoplasm] | several | - | - | -
r_0043_2_complex_formation | YDR376W_folding [mitochondrion] => r_0043_2_complex [cytoplasm] | several | - | - | -
r_0044_complex_formation | 2 YDR539W_folding [cytoplasm] + YDR538W_folding [mitochondrion] => r_0044_complex [cytoplasm] | several | - | - | -
r_0057_complex_formation | YKR009C_folding [peroxisome] => r_0057_complex [cytoplasm] | several | - | - | -
r_0063_complex_formation | YBR176W_folding [mitochondrion] => r_0063_complex [cytoplasm] | several | - | - | -
r_0064_1_complex_formation | YDL080C_folding [nucleus] => r_0064_1_complex [cytoplasm] | several | - | - | -
r_0069_complex_formation | YCR053W_folding [nucleus] => r_0069_complex [cytoplasm] | several | - | - | -
r_0072_complex_formation | YDL080C_folding [nucleus] => r_0072_complex [cytoplasm] | several | - | - | -
r_0076_1_complex_formation | YER037W_folding [nucleus] => r_0076_1_complex [cytoplasm] | several | - | - | -
r_0078_1_complex_formation | YER037W_folding [nucleus] => r_0078_1_complex [cytoplasm] | several | - | - | -
r_0080_1_complex_formation | YGL125W_folding [mitochondrion] => r_0080_1_complex [cytoplasm] | several | - | - | -
r_0081_complex_formation | 2 YDR232W_folding [mitochondrion] => r_0081_complex [cytoplasm] | several | - | - | -
r_0084_complex_formation | YER183C_folding [mitochondrion] => r_0084_complex [cytoplasm] | several | - | - | -
r_0096_complex_formation | YLR355C_folding [mitochondrion] => r_0096_complex [cytoplasm] | several | - | - | -
r_0097_1_complex_formation | 2 YMR108W_folding [mitochondrion] + 2 YCL009C_folding [mitochondrion] => r_0097_1_complex [cytoplasm] | several | - | - | -
r_0097_2_complex_formation | 2 YMR108W_folding [mitochondrion] => r_0097_2_complex [cytoplasm] | several | - | - | -
r_0099_fwd_complex_formation | YKL192C_folding [mitochondrion] => r_0099_fwd_complex [cytoplasm] | several | - | - | -
r_0099_rvs_complex_formation | YKL192C_folding [mitochondrion] => r_0099_rvs_complex [cytoplasm] | several | - | - | -
r_0100_complex_formation | 2 YIL160C_folding [mitochondrion] => r_0100_complex [cytoplasm] | several | - | - | -
r_0101_complex_formation | 2 YIL160C_folding [mitochondrion] => r_0101_complex [cytoplasm] | several | - | - | -
r_0102_complex_formation | 2 YIL160C_folding [mitochondrion] => r_0102_complex [cytoplasm] | several | - | - | -
r_0105_complex_formation | 2 YIL160C_folding [mitochondrion] => r_0105_complex [cytoplasm] | several | - | - | -
r_0106_complex_formation | 2 YIL160C_folding [mitochondrion] => r_0106_complex [cytoplasm] | several | - | - | -
r_0107_complex_formation | 2 YIL160C_folding [mitochondrion] => r_0107_complex [cytoplasm] | several | - | - | -
r_0108_complex_formation | 2 YMR207C_folding [mitochondrion] => r_0108_complex [cytoplasm] | several | - | - | -
r_0115_complex_formation | 4 YER069W_folding [mitochondrion] => r_0115_complex [cytoplasm] | several | - | - | -
r_0116_3_complex_formation | YBR092C_folding [endoplasmic reticulum] => r_0116_3_complex [cytoplasm] | several | - | - | -
r_0118_complex_formation | YOL140W_folding [mitochondrion] => r_0118_complex [cytoplasm] | several | - | - | -
r_0119_complex_formation | YPL148C_folding [mitochondrion] => r_0119_complex [cytoplasm] | several | - | - | -
r_0120_complex_formation | YGL205W_folding [peroxisome] => r_0120_complex [cytoplasm] | several | - | - | -
r_0121_complex_formation | YGL205W_folding [peroxisome] => r_0121_complex [cytoplasm] | several | - | - | -
r_0122_complex_formation | YGL205W_folding [peroxisome] => r_0122_complex [cytoplasm] | several | - | - | -
r_0123_complex_formation | YGL205W_folding [peroxisome] => r_0123_complex [cytoplasm] | several | - | - | -
r_0124_complex_formation | YGL205W_folding [peroxisome] => r_0124_complex [cytoplasm] | several | - | - | -
r_0125_complex_formation | YGL205W_folding [peroxisome] => r_0125_complex [cytoplasm] | several | - | - | -
r_0142_complex_formation | YJR105W_folding [nucleus] => r_0142_complex [cytoplasm] | several | - | - | -
r_0145_complex_formation | YOL052C_folding [nucleus] => r_0145_complex [cytoplasm] | several | - | - | -
r_0149_complex_formation | YER170W_folding [mitochondrion] => r_0149_complex [cytoplasm] | several | - | - | -
r_0150_fwd_complex_formation | YER170W_folding [mitochondrion] => r_0150_fwd_complex [cytoplasm] | several | - | - | -
r_0150_rvs_complex_formation | YER170W_folding [mitochondrion] => r_0150_rvs_complex [cytoplasm] | several | - | - | -
r_0155_complex_formation | YGR247W_folding [Golgi] => r_0155_complex [cytoplasm] | several | - | - | -
r_0156_complex_formation | 2 YFL030W_folding [mitochondrion] => r_0156_complex [cytoplasm] | several | - | - | -
r_0158_2_complex_formation | YOR377W_folding [endoplasmic reticulum] => r_0158_2_complex [cytoplasm] | several | - | - | -
r_0159_2_complex_formation | YOR377W_folding [endoplasmic reticulum] => r_0159_2_complex [cytoplasm] | several | - | - | -
r_0160_2_complex_formation | YOR377W_folding [endoplasmic reticulum] => r_0160_2_complex [cytoplasm] | several | - | - | -
r_0161_2_complex_formation | YOR377W_folding [endoplasmic reticulum] => r_0161_2_complex [cytoplasm] | several | - | - | -
r_0162_2_complex_formation | YOR377W_folding [endoplasmic reticulum] => r_0162_2_complex [cytoplasm] | several | - | - | -
r_0165_1_complex_formation | YGL256W_folding [mitochondrion] => r_0165_1_complex [cytoplasm] | several | - | - | -
r_0165_2_complex_formation | YMR083W_folding [mitochondrion] => r_0165_2_complex [cytoplasm] | several | - | - | -
r_0166_1_complex_formation | 4 YBR145W_folding [nucleus] => r_0166_1_complex [cytoplasm] | several | - | - | -
r_0167_1_complex_formation | YGL256W_folding [mitochondrion] => r_0167_1_complex [cytoplasm] | several | - | - | -
r_0167_2_complex_formation | YMR083W_folding [mitochondrion] => r_0167_2_complex [cytoplasm] | several | - | - | -
r_0169_1_complex_formation | 4 YBR145W_folding [nucleus] => r_0169_1_complex [cytoplasm] | several | - | - | -
r_0170_1_complex_formation | YGL256W_folding [mitochondrion] => r_0170_1_complex [cytoplasm] | several | - | - | -
r_0170_2_complex_formation | YMR083W_folding [mitochondrion] => r_0170_2_complex [cytoplasm] | several | - | - | -
r_0172_1_complex_formation | YMR110C_folding [mitochondrion] => r_0172_1_complex [cytoplasm] | several | - | - | -
r_0174_complex_formation | YOR374W_folding [mitochondrion] => r_0174_complex [cytoplasm] | several | - | - | -
r_0175_1_complex_formation | YER073W_folding [mitochondrion] => r_0175_1_complex [cytoplasm] | several | - | - | -
r_0175_2_complex_formation | YOR374W_folding [mitochondrion] => r_0175_2_complex [cytoplasm] | several | - | - | -
r_0176_complex_formation | YOR374W_folding [mitochondrion] => r_0176_complex [cytoplasm] | several | - | - | -
r_0178_1_complex_formation | YER073W_folding [mitochondrion] => r_0178_1_complex [cytoplasm] | several | - | - | -
r_0178_2_complex_formation | YOR374W_folding [mitochondrion] => r_0178_2_complex [cytoplasm] | several | - | - | -
r_0179_1_complex_formation | 4 YBR145W_folding [nucleus] => r_0179_1_complex [cytoplasm] | several | - | - | -
r_0180_1_complex_formation | YGL256W_folding [mitochondrion] => r_0180_1_complex [cytoplasm] | several | - | - | -
r_0180_2_complex_formation | YMR083W_folding [mitochondrion] => r_0180_2_complex [cytoplasm] | several | - | - | -
r_0182_1_complex_formation | 4 YBR145W_folding [nucleus] => r_0182_1_complex [cytoplasm] | several | - | - | -
r_0183_1_complex_formation | YGL256W_folding [mitochondrion] => r_0183_1_complex [cytoplasm] | several | - | - | -
r_0183_2_complex_formation | YMR083W_folding [mitochondrion] => r_0183_2_complex [cytoplasm] | several | - | - | -
r_0186_1_complex_formation | 4 YBR145W_folding [nucleus] => r_0186_1_complex [cytoplasm] | several | - | - | -
r_0187_1_complex_formation | YGL256W_folding [mitochondrion] => r_0187_1_complex [cytoplasm] | several | - | - | -
r_0187_2_complex_formation | YMR083W_folding [mitochondrion] => r_0187_2_complex [cytoplasm] | several | - | - | -
r_0192_6_complex_formation | YNL029C_folding [endoplasmic reticulum] => r_0192_6_complex [cytoplasm] | several | - | - | -
r_0198_2_complex_formation | YGR287C_folding [mitochondrion] => r_0198_2_complex [cytoplasm] | several | - | - | -
r_0199_2_complex_formation | YMR293C_folding [mitochondrion] => r_0199_2_complex [cytoplasm] | several | - | - | -
r_0201_complex_formation | YOR374W_folding [mitochondrion] => r_0201_complex [cytoplasm] | several | - | - | -
r_0202_complex_formation | YDR354W_folding [nucleus] => r_0202_complex [cytoplasm] | several | - | - | -
r_0206_complex_formation | YPL111W_folding [nucleus] => r_0206_complex [cytoplasm] | several | - | - | -
r_0210_complex_formation | YHR091C_folding [mitochondrion] => r_0210_complex [cytoplasm] | several | - | - | -
r_0213_complex_formation | YCR024C_folding [mitochondrion] => r_0213_complex [cytoplasm] | several | - | - | -
r_0217_complex_formation | YKL106W_folding [mitochondrion] => r_0217_complex [cytoplasm] | several | - | - | -
r_0221_complex_formation | YPL104W_folding [mitochondrion] => r_0221_complex [cytoplasm] | several | - | - | -
r_0222_complex_formation | YDR530C_folding [nucleus] => r_0222_complex [cytoplasm] | several | - | - | -
r_0223_complex_formation | YCL050C_folding [nucleus] => r_0223_complex [cytoplasm] | several | - | - | -
r_0224_complex_formation | YCL050C_folding [nucleus] => r_0224_complex [cytoplasm] | several | - | - | -
r_0229_fwd_complex_formation | YGR286C_folding [mitochondrion] => r_0229_fwd_complex [cytoplasm] | several | - | - | -
r_0229_rvs_complex_formation | YGR286C_folding [mitochondrion] => r_0229_rvs_complex [cytoplasm] | several | - | - | -
r_0231_complex_formation | YNL280C_folding [endoplasmic reticulum] => r_0231_complex [cytoplasm] | several | - | - | -
r_0233_complex_formation | YMR015C_folding [endoplasmic reticulum] => r_0233_complex [cytoplasm] | several | - | - | -
r_0244_complex_formation | YGL012W_folding [endoplasmic reticulum] => r_0244_complex [cytoplasm] | several | - | - | -
r_0252_1_complex_formation | YAR035W_folding [mitochondrion] => r_0252_1_complex [cytoplasm] | several | - | - | -
r_0253_complex_formation | YML042W_folding [mitochondrion] => r_0253_complex [cytoplasm] | several | - | - | -
r_0254_complex_formation | YML042W_folding [mitochondrion] => r_0254_complex [cytoplasm] | several | - | - | -
r_0256_complex_formation | 4 YDR256C_folding [mitochondrion] => r_0256_complex [cytoplasm] | several | - | - | -
r_0278_complex_formation | 2 YPR060C_folding [nucleus] => r_0278_complex [cytoplasm] | several | - | - | -
r_0281_2_complex_formation | YMR101C_folding [lipid particle] => r_0281_2_complex [cytoplasm] | several | - | - | -
r_0282_2_complex_formation | YMR101C_folding [lipid particle] => r_0282_2_complex [cytoplasm] | several | - | - | -
r_0283_2_complex_formation | YMR101C_folding [lipid particle] => r_0283_2_complex [cytoplasm] | several | - | - | -
r_0284_2_complex_formation | YMR101C_folding [lipid particle] => r_0284_2_complex [cytoplasm] | several | - | - | -
r_0285_2_complex_formation | YMR101C_folding [lipid particle] => r_0285_2_complex [cytoplasm] | several | - | - | -
r_0286_2_complex_formation | YMR101C_folding [lipid particle] => r_0286_2_complex [cytoplasm] | several | - | - | -
r_0287_2_complex_formation | YMR101C_folding [lipid particle] => r_0287_2_complex [cytoplasm] | several | - | - | -
r_0288_2_complex_formation | YMR101C_folding [lipid particle] => r_0288_2_complex [cytoplasm] | several | - | - | -
r_0289_2_complex_formation | YMR101C_folding [lipid particle] => r_0289_2_complex [cytoplasm] | several | - | - | -
r_0290_2_complex_formation | YMR101C_folding [lipid particle] => r_0290_2_complex [cytoplasm] | several | - | - | -
r_0291_2_complex_formation | YMR101C_folding [lipid particle] => r_0291_2_complex [cytoplasm] | several | - | - | -
r_0292_2_complex_formation | YMR101C_folding [lipid particle] => r_0292_2_complex [cytoplasm] | several | - | - | -
r_0293_2_complex_formation | YMR101C_folding [lipid particle] => r_0293_2_complex [cytoplasm] | several | - | - | -
r_0294_2_fwd_complex_formation | YMR101C_folding [lipid particle] => r_0294_2_fwd_complex [cytoplasm] | several | - | - | -
r_0294_2_rvs_complex_formation | YMR101C_folding [lipid particle] => r_0294_2_rvs_complex [cytoplasm] | several | - | - | -
r_0295_2_fwd_complex_formation | YMR101C_folding [lipid particle] => r_0295_2_fwd_complex [cytoplasm] | several | - | - | -
r_0295_2_rvs_complex_formation | YMR101C_folding [lipid particle] => r_0295_2_rvs_complex [cytoplasm] | several | - | - | -
r_0296_2_complex_formation | YMR101C_folding [lipid particle] => r_0296_2_complex [cytoplasm] | several | - | - | -
r_0297_2_complex_formation | YMR101C_folding [lipid particle] => r_0297_2_complex [cytoplasm] | several | - | - | -
r_0298_2_complex_formation | YMR101C_folding [lipid particle] => r_0298_2_complex [cytoplasm] | several | - | - | -
r_0299_2_complex_formation | YMR101C_folding [lipid particle] => r_0299_2_complex [cytoplasm] | several | - | - | -
r_0300_1_complex_formation | YNR001C_folding [mitochondrion] => r_0300_1_complex [cytoplasm] | several | - | - | -
r_0300_2_complex_formation | YPR001W_folding [mitochondrion] => r_0300_2_complex [cytoplasm] | several | - | - | -
r_0306_1_complex_formation | YBL039C_folding [vacuole] => r_0306_1_complex [cytoplasm] | several | - | - | -
r_0307_1_complex_formation | YBL039C_folding [vacuole] => r_0307_1_complex [cytoplasm] | several | - | - | -
r_0314_complex_formation | 4 YLR245C_folding [nucleus] => r_0314_complex [cytoplasm] | several | - | - | -
r_0318_complex_formation | 2 YPR062W_folding [nucleus] => r_0318_complex [cytoplasm] | several | - | - | -
r_0319_fwd_complex_formation | YML086C_folding [mitochondrion] => r_0319_fwd_complex [cytoplasm] | several | - | - | -
r_0319_rvs_complex_formation | YML086C_folding [mitochondrion] => r_0319_rvs_complex [cytoplasm] | several | - | - | -
r_0329_complex_formation | 4 YLR245C_folding [nucleus] => r_0329_complex [cytoplasm] | several | - | - | -
r_0330_fwd_complex_formation | 2 YDR454C_folding [nucleus] => r_0330_fwd_complex [cytoplasm] | several | - | - | -
r_0330_rvs_complex_formation | 2 YDR454C_folding [nucleus] => r_0330_rvs_complex [cytoplasm] | several | - | - | -
r_0334_complex_formation | YDR196C_folding [endoplasmic reticulum] => r_0334_complex [cytoplasm] | several | - | - | -
r_0347_complex_formation | YNL256W_folding [mitochondrion] => r_0347_complex [cytoplasm] | several | - | - | -
r_0349_fwd_complex_formation | YLR420W_folding [nucleus] => r_0349_fwd_complex [cytoplasm] | several | - | - | -
r_0349_rvs_complex_formation | YLR420W_folding [nucleus] => r_0349_rvs_complex [cytoplasm] | several | - | - | -
r_0350_complex_formation | YNL256W_folding [mitochondrion] => r_0350_complex [cytoplasm] | several | - | - | -
r_0351_complex_formation | YNL256W_folding [mitochondrion] => r_0351_complex [cytoplasm] | several | - | - | -
r_0352_complex_formation | YJR016C_folding [mitochondrion] => r_0352_complex [cytoplasm] | several | - | - | -
r_0353_complex_formation | YJR016C_folding [mitochondrion] => r_0353_complex [cytoplasm] | several | - | - | -
r_0363_complex_formation | 2 YJR057W_folding [nucleus] => r_0363_complex [cytoplasm] | several | - | - | -
r_0364_2_complex_formation | 3 YBR252W_folding [nucleus] => r_0364_2_complex [cytoplasm] | several | - | - | -
r_0436_complex_formation | 2 YOR176W_folding [mitochondrion] => r_0436_complex [cytoplasm] | several | - | - | -
r_0437_1_complex_formation | 2 YEL039C_folding [mitochondrion] + YKR066C_folding [mitochondrion] => r_0437_1_complex [cytoplasm] | several | - | - | -
r_0437_2_complex_formation | 2 YJR048W_folding [mitochondrion] + YKR066C_folding [mitochondrion] => r_0437_2_complex [cytoplasm] | several | - | - | -
r_0447_fwd_complex_formation | YBR084W_folding [mitochondrion] => r_0447_fwd_complex [cytoplasm] | several | - | - | -
r_0447_rvs_complex_formation | YBR084W_folding [mitochondrion] => r_0447_rvs_complex [cytoplasm] | several | - | - | -
r_0470_complex_formation | YDL215C_folding [mitochondrion] => r_0470_complex [cytoplasm] | several | - | - | -
r_0471_1_complex_formation | YAL062W_folding [nucleus] => r_0471_1_complex [cytoplasm] | several | - | - | -
r_0471_2_complex_formation | YOR375C_folding [nucleus] => r_0471_2_complex [cytoplasm] | several | - | - | -
r_0472_complex_formation | YDL171C_folding [mitochondrion] => r_0472_complex [cytoplasm] | several | - | - | -
r_0473_complex_formation | 2 YOR323C_folding [nucleus] => r_0473_complex [cytoplasm] | several | - | - | -
r_0480_complex_formation | YOL033W_folding [mitochondrion] => r_0480_complex [cytoplasm] | several | - | - | -
r_0483_2_fwd_complex_formation | YBR244W_folding [nucleus] => r_0483_2_fwd_complex [cytoplasm] | several | - | - | -
r_0483_2_rvs_complex_formation | YBR244W_folding [nucleus] => r_0483_2_rvs_complex [cytoplasm] | several | - | - | -
r_0483_6_fwd_complex_formation | YKL026C_folding [mitochondrion] => r_0483_6_fwd_complex [cytoplasm] | several | - | - | -
r_0483_6_rvs_complex_formation | YKL026C_folding [mitochondrion] => r_0483_6_rvs_complex [cytoplasm] | several | - | - | -
r_0484_fwd_complex_formation | YPL059W_folding [mitochondrion] => r_0484_fwd_complex [cytoplasm] | several | - | - | -
r_0484_rvs_complex_formation | YPL059W_folding [mitochondrion] => r_0484_rvs_complex [cytoplasm] | several | - | - | -
r_0490_complex_formation | YIL155C_folding [mitochondrion] => r_0490_complex [cytoplasm] | several | - | - | -
r_0499_complex_formation | YDR408C_folding [nucleus] => r_0499_complex [cytoplasm] | several | - | - | -
r_0503_fwd_complex_formation | YBR263W_folding [mitochondrion] => r_0503_fwd_complex [cytoplasm] | several | - | - | -
r_0503_rvs_complex_formation | YBR263W_folding [mitochondrion] => r_0503_rvs_complex [cytoplasm] | several | - | - | -
r_0524_complex_formation | YGR267C_folding [nucleus] => r_0524_complex [cytoplasm] | several | - | - | -
r_0525_complex_formation | YBL033C_folding [nucleus] => r_0525_complex [cytoplasm] | several | - | - | -
r_0528_complex_formation | 2 YDR454C_folding [nucleus] => r_0528_complex [cytoplasm] | several | - | - | -
r_0529_fwd_complex_formation | 2 YDR454C_folding [nucleus] => r_0529_fwd_complex [cytoplasm] | several | - | - | -
r_0529_rvs_complex_formation | 2 YDR454C_folding [nucleus] => r_0529_rvs_complex [cytoplasm] | several | - | - | -
r_0530_1_complex_formation | YER141W_folding [mitochondrion] => r_0530_1_complex [cytoplasm] | several | - | - | -
r_0530_2_complex_formation | YPL252C_folding [mitochondrion] + YDR376W_folding [mitochondrion] => r_0530_2_complex [cytoplasm] | several | - | - | -
r_0531_complex_formation | YPL172C_folding [mitochondrion] => r_0531_complex [cytoplasm] | several | - | - | -
r_0532_complex_formation | YML110C_folding [mitochondrion] + YDR204W_folding [mitochondrion] + YGL119W_folding [mitochondrion] + YGR255C_folding [mitochondrion] + YLR201C_folding [mitochondrion] + YOL096C_folding [mitochondrion] + YOR125C_folding [mitochondrion] => r_0532_complex [cytoplasm] | several | - | - | -
r_0533_3_complex_formation | YGL253W_folding [nucleus] => r_0533_3_complex [cytoplasm] | several | - | - | -
r_0534_4_complex_formation | YGL253W_folding [nucleus] => r_0534_4_complex [cytoplasm] | several | - | - | -
r_0535_3_complex_formation | YGL253W_folding [nucleus] => r_0535_3_complex [cytoplasm] | several | - | - | -
r_0541_complex_formation | 2 YBR034C_folding [nucleus] => r_0541_complex [cytoplasm] | several | - | - | -
r_0542_1_fwd_complex_formation | YJL200C_folding [mitochondrion] => r_0542_1_fwd_complex [cytoplasm] | several | - | - | -
r_0542_1_rvs_complex_formation | YJL200C_folding [mitochondrion] => r_0542_1_rvs_complex [cytoplasm] | several | - | - | -
r_0542_2_fwd_complex_formation | YDR234W_folding [mitochondrion] => r_0542_2_fwd_complex [cytoplasm] | several | - | - | -
r_0542_2_rvs_complex_formation | YDR234W_folding [mitochondrion] => r_0542_2_rvs_complex [cytoplasm] | several | - | - | -
r_0543_1_complex_formation | YDL131W_folding [mitochondrion] => r_0543_1_complex [cytoplasm] | several | - | - | -
r_0545_complex_formation | YIL094C_folding [mitochondrion] => r_0545_complex [cytoplasm] | several | - | - | -
r_0546_complex_formation | 2 YJR139C_folding [nucleus] => r_0546_complex [cytoplasm] | several | - | - | -
r_0547_complex_formation | 2 YJR139C_folding [nucleus] => r_0547_complex [cytoplasm] | several | - | - | -
r_0554_complex_formation | YOR040W_folding [mitochondrion] => r_0554_complex [cytoplasm] | several | - | - | -
r_0555_complex_formation | YNR041C_folding [mitochondrion] => r_0555_complex [cytoplasm] | several | - | - | -
r_0557_complex_formation | YDL205C_folding [nucleus] => r_0557_complex [cytoplasm] | several | - | - | -
r_0559_complex_formation | YML126C_folding [nucleus] => r_0559_complex [cytoplasm] | several | - | - | -
r_0560_complex_formation | YML126C_folding [nucleus] => r_0560_complex [cytoplasm] | several | - | - | -
r_0569_complex_formation | YMR267W_folding [mitochondrion] => r_0569_complex [cytoplasm] | several | - | - | -
r_0571_complex_formation | YDR315C_folding [nucleus] => r_0571_complex [cytoplasm] | several | - | - | -
r_0572_complex_formation | YDR173C_folding [nucleus] => r_0572_complex [cytoplasm] | several | - | - | -
r_0573_complex_formation | YDR173C_folding [nucleus] => r_0573_complex [cytoplasm] | several | - | - | -
r_0574_complex_formation | YDR173C_folding [nucleus] => r_0574_complex [cytoplasm] | several | - | - | -
r_0575_complex_formation | YDR173C_folding [nucleus] => r_0575_complex [cytoplasm] | several | - | - | -
r_0658_complex_formation | 4 YNL037C_folding [mitochondrion] + 4 YOR136W_folding [mitochondrion] => r_0658_complex [cytoplasm] | several | - | - | -
r_0664_fwd_complex_formation | YHR208W_folding [mitochondrion] => r_0664_fwd_complex [cytoplasm] | several | - | - | -
r_0664_rvs_complex_formation | YHR208W_folding [mitochondrion] => r_0664_rvs_complex [cytoplasm] | several | - | - | -
r_0666_complex_formation | YPL040C_folding [mitochondrion] => r_0666_complex [cytoplasm] | several | - | - | -
r_0668_fwd_complex_formation | YGR244C_folding [mitochondrion] + YOR142W_folding [mitochondrion] => r_0668_fwd_complex [cytoplasm] | several | - | - | -
r_0668_rvs_complex_formation | YGR244C_folding [mitochondrion] + YOR142W_folding [mitochondrion] => r_0668_rvs_complex [cytoplasm] | several | - | - | -
r_0669_complex_formation | YLR355C_folding [mitochondrion] => r_0669_complex [cytoplasm] | several | - | - | -
r_0671_complex_formation | YBL098W_folding [mitochondrion] => r_0671_complex [cytoplasm] | several | - | - | -
r_0672_fwd_complex_formation | 6 YHR037W_folding [mitochondrion] => r_0672_fwd_complex [cytoplasm] | several | - | - | -
r_0672_rvs_complex_formation | 6 YHR037W_folding [mitochondrion] => r_0672_rvs_complex [cytoplasm] | several | - | - | -
r_0673_fwd_complex_formation | 6 YHR037W_folding [mitochondrion] => r_0673_fwd_complex [cytoplasm] | several | - | - | -
r_0673_rvs_complex_formation | 6 YHR037W_folding [mitochondrion] => r_0673_rvs_complex [cytoplasm] | several | - | - | -
r_0674_fwd_complex_formation | YLR089C_folding [mitochondrion] => r_0674_fwd_complex [cytoplasm] | several | - | - | -
r_0674_rvs_complex_formation | YLR089C_folding [mitochondrion] => r_0674_rvs_complex [cytoplasm] | several | - | - | -
r_0676_fwd_complex_formation | 4 YMR226C_folding [nucleus] => r_0676_fwd_complex [cytoplasm] | several | - | - | -
r_0676_rvs_complex_formation | 4 YMR226C_folding [nucleus] => r_0676_rvs_complex [cytoplasm] | several | - | - | -
r_0682_complex_formation | YKL106W_folding [mitochondrion] => r_0682_complex [cytoplasm] | several | - | - | -
r_0689_complex_formation | YCL064C_folding [mitochondrion] => r_0689_complex [cytoplasm] | several | - | - | -
r_0690_complex_formation | 4 YMR226C_folding [nucleus] => r_0690_complex [cytoplasm] | several | - | - | -
r_0692_complex_formation | YCL064C_folding [mitochondrion] => r_0692_complex [cytoplasm] | several | - | - | -
r_0693_complex_formation | YER086W_folding [mitochondrion] => r_0693_complex [cytoplasm] | several | - | - | -
r_0697_complex_formation | YML004C_folding [nucleus] => r_0697_complex [cytoplasm] | several | - | - | -
r_0698_complex_formation | YHR072W_folding [endoplasmic reticulum] => r_0698_complex [cytoplasm] | several | - | - | -
r_0700_fwd_complex_formation | YHR208W_folding [mitochondrion] => r_0700_fwd_complex [cytoplasm] | several | - | - | -
r_0700_rvs_complex_formation | YHR208W_folding [mitochondrion] => r_0700_rvs_complex [cytoplasm] | several | - | - | -
r_0702_complex_formation | YLR382C_folding [mitochondrion] => r_0702_complex [cytoplasm] | several | - | - | -
r_0712_complex_formation | YNL073W_folding [mitochondrion] => r_0712_complex [cytoplasm] | several | - | - | -
r_0713_fwd_complex_formation | YKL085W_folding [mitochondrion] => r_0713_fwd_complex [cytoplasm] | several | - | - | -
r_0713_rvs_complex_formation | YKL085W_folding [mitochondrion] => r_0713_rvs_complex [cytoplasm] | several | - | - | -
r_0715_fwd_complex_formation | 2 YDL078C_folding [peroxisome] => r_0715_fwd_complex [cytoplasm] | several | - | - | -
r_0715_rvs_complex_formation | 2 YDL078C_folding [peroxisome] => r_0715_rvs_complex [cytoplasm] | several | - | - | -
r_0718_complex_formation | YKL029C_folding [mitochondrion] => r_0718_complex [cytoplasm] | several | - | - | -
r_0719_complex_formation | YKL029C_folding [mitochondrion] => r_0719_complex [cytoplasm] | several | - | - | -
r_0721_fwd_complex_formation | YKL192C_folding [mitochondrion] + YOR221C_folding [mitochondrion] => r_0721_fwd_complex [cytoplasm] | several | - | - | -
r_0721_rvs_complex_formation | YKL192C_folding [mitochondrion] + YOR221C_folding [mitochondrion] => r_0721_rvs_complex [cytoplasm] | several | - | - | -
r_0724_fwd_complex_formation | YBR084W_folding [mitochondrion] => r_0724_fwd_complex [cytoplasm] | several | - | - | -
r_0724_rvs_complex_formation | YBR084W_folding [mitochondrion] => r_0724_rvs_complex [cytoplasm] | several | - | - | -
r_0728_complex_formation | YBL013W_folding [mitochondrion] => r_0728_complex [cytoplasm] | several | - | - | -
r_0730_complex_formation | YGR171C_folding [mitochondrion] => r_0730_complex [cytoplasm] | several | - | - | -
r_0733_fwd_complex_formation | YBR084W_folding [mitochondrion] => r_0733_fwd_complex [cytoplasm] | several | - | - | -
r_0733_rvs_complex_formation | YBR084W_folding [mitochondrion] => r_0733_rvs_complex [cytoplasm] | several | - | - | -
r_0734_complex_formation | YPR006C_folding [mitochondrion] => r_0734_complex [cytoplasm] | several | - | - | -
r_0759_complex_formation | 4 YER069W_folding [mitochondrion] => r_0759_complex [cytoplasm] | several | - | - | -
r_0760_fwd_complex_formation | 2 YFL017C_folding [nucleus] => r_0760_fwd_complex [cytoplasm] | several | - | - | -
r_0760_rvs_complex_formation | 2 YFL017C_folding [nucleus] => r_0760_rvs_complex [cytoplasm] | several | - | - | -
r_0761_1_fwd_complex_formation | YJL071W_folding [mitochondrion] => r_0761_1_fwd_complex [cytoplasm] | several | - | - | -
r_0761_1_rvs_complex_formation | YJL071W_folding [mitochondrion] => r_0761_1_rvs_complex [cytoplasm] | several | - | - | -
r_0761_2_fwd_complex_formation | YMR062C_folding [mitochondrion] => r_0761_2_fwd_complex [cytoplasm] | several | - | - | -
r_0761_2_rvs_complex_formation | YMR062C_folding [mitochondrion] => r_0761_2_rvs_complex [cytoplasm] | several | - | - | -
r_0766_3_complex_formation | 4 YPL188W_folding [mitochondrion] => r_0766_3_complex [cytoplasm] | several | - | - | -
r_0767_1_complex_formation | YDL042C_folding [nucleus] => r_0767_1_complex [cytoplasm] | several | - | - | -
r_0767_2_complex_formation | YDR191W_folding [nucleus] => r_0767_2_complex [cytoplasm] | several | - | - | -
r_0767_3_complex_formation | YOL068C_folding [nucleus] => r_0767_3_complex [cytoplasm] | several | - | - | -
r_0767_5_complex_formation | 3 YPL015C_folding [nucleus] => r_0767_5_complex [cytoplasm] | several | - | - | -
r_0768_complex_formation | YHR074W_folding [nucleus] => r_0768_complex [cytoplasm] | several | - | - | -
r_0769_fwd_complex_formation | YHR074W_folding [nucleus] => r_0769_fwd_complex [cytoplasm] | several | - | - | -
r_0769_rvs_complex_formation | YHR074W_folding [nucleus] => r_0769_rvs_complex [cytoplasm] | several | - | - | -
r_0770_1_complex_formation | YDL085W_folding [mitochondrion] => r_0770_1_complex [cytoplasm] | several | - | - | -
r_0770_2_complex_formation | YMR145C_folding [mitochondrion] => r_0770_2_complex [cytoplasm] | several | - | - | -
r_0772_3_complex_formation | 4 YPL188W_folding [mitochondrion] => r_0772_3_complex [cytoplasm] | several | - | - | -
r_0773_complex_formation | 2 YML120C_folding [mitochondrion] => r_0773_complex [cytoplasm] | several | - | - | -
r_0783_1_complex_formation | YCL047C_folding [nucleus] => r_0783_1_complex [cytoplasm] | several | - | - | -
r_0783_2_complex_formation | YLR328W_folding [nucleus] => r_0783_2_complex [cytoplasm] | several | - | - | -